Vitamin B2 metabolism in Pseudomonas stutzeri DSM 4166
Subsystem of AGORA2 Pseudomonas stutzeri DSM 4166, a genome-scale metabolic model of Pseudomonas stutzeri DSM 4166, version 2.01. It holds 15 reactions and 17 genes.
Reactions are grouped by the subsystem they have in other AGORA2 strains.

- D-ribulose 5-phosphate(2-) → 3,4-dihydroxy-2-butanone 4-phosphate + Formate + proton in the cytoplasm. 3,4-Dihydroxy-2-butanone-4-phosphate synthase (EC 4.1.99.12), encoded by 996285.3.779_6.peg.
- 4-(1-D-Ribitylamino)-5-aminouracil + 3,4-dihydroxy-2-butanone 4-phosphate → 6,7-Dimethyl-8-(1-D-ribityl)lumazine + 2 Water + hydrogenphosphate in the cytoplasm. riboflavin synthase (EC 2.5.1.9), encoded by 996285.3.780_9.peg.
- 2 6,7-Dimethyl-8-(1-D-ribityl)lumazine → 4-(1-D-Ribitylamino)-5-aminouracil + Riboflavin in the cytoplasm. riboflavin synthase (EC 2.5.1.9), encoded by 996285.3.778_10.peg.
- ATP + Riboflavin → ADP + FMN + proton in the cytoplasm. Riboflavin Kinase (EC 2.7.1.26), encoded by 996285.3.934_17_19.peg.
- ATP + FMN + proton → Flavin adenine dinucleotide oxidized + Diphosphate in the cytoplasm. FMN Adenylyltransferase (EC 2.7.7.2), encoded by 996285.3.934_17_19.peg.
- FMN + proton + Nicotinamide adenine dinucleotide - reduced → Reduced FMN + Nicotinamide adenine dinucleotide in the cytoplasm. FMN reductase (EC 1.5.1.29), encoded by g.3863.peg.2807.
- 4 Fe2+ + 4 proton + O2 → 4 Fe3+ + 2 Water in the cytoplasm. Ferroxidase (EC 1.16.3.1), encoded by g.3863.peg.2524.
- GTP + 3 Water → 2,5-Diamino-6-hydroxy-4-(5-phosphoribosylamino)-pyrimidine + Formate + 2 proton + Diphosphate in the cytoplasm. GTP cyclohydrolase II (EC 3.5.4.25), encoded by 996285.3."779_6.peg or 996285.3.785".peg.
- 2,5-Diamino-6-hydroxy-4-(5-phosphoribosylamino)-pyrimidine + Water + proton → 5-Amino-6-(5-phosphoribosylamino)uracil + Ammonium in the cytoplasm. diaminohydroxyphosphoribosylaminopyrimidine deaminase (EC 3.5.4.26), encoded by (g.3863.peg.4187 and g.3863.peg.4187) or g.3863.peg.2467 or g.3863.peg.2547.
- 5-Amino-6-(5-phosphoribosylamino)uracil + proton + Nicotinamide adenine dinucleotide phosphate - reduced → 5-Amino-6-(5-phosphoribitylamino)uracil + Nicotinamide adenine dinucleotide phosphate in the cytoplasm. 5-amino-6-(5-phosphoribosylamino)uracil reductase (EC 1.1.1.193), encoded by 996285.3.777_2_5.peg.
- 5-Amino-6-(5-phosphoribitylamino)uracil + Water → 4-(1-D-Ribitylamino)-5-aminouracil + hydrogenphosphate in the cytoplasm. pyrimidine phosphatase (EC 3.1.3.-), no gene assigned.
- GTP + 3 Water → 2,5-Diamino-6-(ribosylamino)-4-(3H)-pyrimidinone 5-phosphate + Formate + 2 proton + Diphosphate in the cytoplasm. GTP cyclohydrolase II (25drapp) (EC 3.5.4.25), encoded by 996285.3.peg.779 or 996285.3.peg.785.
- 2,5-Diamino-6-(ribosylamino)-4-(3H)-pyrimidinone 5-phosphate + Water + proton → 5-Amino-6-(5-phosphoribosylamino)uracil + Ammonium in the cytoplasm. diaminohydroxyphosphoribosylaminopryrimidine deaminase (25drapp) (EC 3.5.4.26), encoded by 996285.3.777_2_5.peg.
- ATP + GTP → AMP + Guanosine 3-diphosphate 5-triphosphate + proton in the cytoplasm. GTP diphosphokinase (EC 2.7.6.5), encoded by g.3863.peg.1399 or g.3863.peg.3685.
- Water + NMN → hydrogenphosphate + N-Ribosylnicotinamide in the cytoplasm. 5-Nucleotidase (dTMP) (EC 3.1.3.35, 3.1.3.5, 3.1.3.89), encoded by g.3863.peg.3729.

Genes: 996285.3.777_2_5.peg, 996285.3.779_6.peg, g.3863.peg.4187, g.3863.peg.2467, g.3863.peg.2547, g.3863.peg.2524, 996285.3.934_17_19.peg, g.3863.peg.2807, 996285.3."779_6.peg, 996285.3.785".peg, 996285.3.peg.779, 996285.3.peg.785, g.3863.peg.1399, g.3863.peg.3685, g.3863.peg.3729, 996285.3.780_9.peg, 996285.3.778_10.peg